One subsystem of Gut microbiome atlas model msp_0359, a genome-scale metabolic model of Mitsuokella jalaludinii (metagenomic species pangenome msp_0359): 15 reactions.
The model file names no subsystems; reactions are grouped by the subsystem or pathway that their identifiers have in BiGG, VMH, KEGG or MetaCyc, so a group may be only a fragment of its pathway.

1. NAD+ phosphohydrolase, EC 3.6.1.22, 3.6.1.9
   H2O + NAD → AMP + Nicotinamide ribonucleotide  (cytosol)

2. ATP:nicotinamide-nucleotide adenylyltransferase, EC 2.7.7.1, 2.7.7.18
   ATP + Nicotinamide ribonucleotide ⇌ NAD + PPi  (cytosol)

3. Nicotinamide-D-ribonucleotide amidohydrolase, EC 3.5.1.42
   H2O + Nicotinamide ribonucleotide → NH3 + Nicotinate ribonucleotide  (cytosol)

4. Nicotinate D-ribonucleotide:pyrophosphate phosphoribosyltransferase, EC 2.4.2.11
   PPi + Nicotinate ribonucleotide ⇌ H+ + PRPP + Niacin  (cytosol)

5. Nicotinate-nucleotide:pyrophosphate phosphoribosyltransferase, EC 2.4.2.19
   CO2 + PPi + Nicotinate ribonucleotide ⇌ 2 H+ + PRPP + Quinolinate  (cytosol)

6. Nicotinate D-ribonucleoside:orthophosphate ribosyltransferase, EC 2.4.2.1
   Phosphate + Nicotinate D-ribonucleoside ⇌ Niacin + Ribose 1-phosphate  (cytosol)

7. N-Ribosylnicotinamide:orthophosphate ribosyltransferase, EC 2.4.2.1
   Phosphate + N-Ribosylnicotinamide ⇌ Nicotinamide + Ribose 1-phosphate  (cytosol)

8. ATP:nicotinamide-nucleotide adenylyltransferase, EC 2.7.7.1, 2.7.7.18
   ATP + Nicotinate ribonucleotide ⇌ PPi + Deamido-NAD  (cytosol)

9. Deamido-NAD+:L-glutamine amido-ligase (AMP-forming), EC 6.3.5.1
   H2O + ATP + L-Glutamine + Deamido-NAD → NAD + PPi + AMP + L-Glutamate  (cytosol)

10. Deamino-NAD+ nucleotidohydrolase, EC 3.6.1.9, 3.6.1.22
   H2O + Deamido-NAD → AMP + Nicotinate ribonucleotide  (cytosol)

11. Nicotinate D-ribonucleotide phosphohydrolase, EC 3.1.3.5
   H2O + Nicotinate ribonucleotide → Phosphate + H+ + Nicotinate D-ribonucleoside  (cytosol)

12. Nicotinamide ribonucleotide phosphohydrolase, EC 3.1.3.5
   H2O + Nicotinamide ribonucleotide → Phosphate + H+ + N-Ribosylnicotinamide  (cytosol)

13. N-Ribosylnicotinamide ribohydrolase, EC 3.2.2.1
   H2O + N-Ribosylnicotinamide → H+ + D-Ribose + Nicotinamide  (cytosol)

14. ATP:NAD+ 2'-phosphotransferase, EC 2.7.1.23
   ATP + NAD → NADP + ADP  (cytosol)

15. 2,3-Dimethylmalate hydro-lyase, EC 4.2.1.85
   2,3-Dimethylmalate ⇌ H2O + Dimethylmaleic acid  (cytosol)

Subsystem: Nicotinate and nicotinamide metabolism